Glycine and Serine Metabolism in Actinomyces johnsonii F0542
Subsystem of EMBL GEMs Actinomyces johnsonii F0542, a genome-scale metabolic model of Actinomyces johnsonii F0542. It holds 10 reactions and 12 genes.
The model file names no subsystems; reactions are grouped by the subsystem or pathway that their identifiers have in BiGG, VMH, KEGG or MetaCyc, so a group may be only a fragment of its pathway.

1. Alanine glyoxylate aminotransferase  irreversible, EC 2.6.1.44
   L-Alanine + Glyoxylate <=> Glycine + Pyruvate  (cytosol)

2. Glycine hydroxymethyltransferase, reversible, EC 2.1.2.1
   L-Serine + 5,6,7,8-Tetrahydrofolate <=> Glycine + H2O + 5,10-Methylenetetrahydrofolate  (cytosol)
   Genes: WP_034474353.1

3. D-serine dehydrogenase
   NADP+ + D-Serine <=> 2-Aminomalonate semialdehyde + H+ + NADPH  (cytosol)
   Genes: WP_021610210.1

4. L-serine dehydrogenase, EC 1.1.1.276
   NADP+ + L-Serine <=> 2-Aminomalonate semialdehyde + H+ + NADPH  (cytosol)
   Genes: WP_021610210.1 or WP_034472823.1

5. Glycerate kinase, EC 2.7.1.31
   ATP + (R)-Glycerate => D-Glycerate 2-phosphate + ADP + H+  (cytosol)
   Genes: WP_021608892.1 or WP_034472916.1

6. Phosphoglycerate dehydrogenase, EC 1.1.1.95
   3-Phospho-D-glycerate + NAD+ => 3-Phosphohydroxypyruvate + H+ + NADH  (cytosol)
   Genes: WP_021610082.1

7. Phosphoserine transaminase, EC 2.6.1.52
   3-Phosphohydroxypyruvate + L-Glutamate => 2-Oxoglutarate + O-Phospho-L-serine  (cytosol)
   Genes: WP_034474084.1

8. Phosphoserine phosphatase (L-serine), EC 3.1.3.3
   H2O + O-Phospho-L-serine => Phosphate + L-Serine  (cytosol)
   Genes: WP_009233891.1 or WP_034473740.1

9. L-serine deaminase, EC 4.3.1.19
   L-Serine => Ammonium + Pyruvate  (cytosol)
   Genes: WP_021609341.1 or WP_021609668.1 or WP_034472369.1

10. D-serine deaminase, EC 4.3.1.18
   D-Serine => Ammonium + Pyruvate  (cytosol)
   Genes: WP_021609668.1